A KEGG organism pathway
Organism: Treponema sp. OMZ 803 (Prokaryotes > Bacteria > Spirochaetota > Treponema)
The steps and any description are KEGG's general ones. This genome's genes are matched to them by orthology.
Only part of this genome's gene assignments is listed here.

Reactions:
* Phosphatidate => CDP-diacylglycerol. CTP + Phosphatidate <=> Diphosphate + CDP-diacylglycerol (R01799, EC 2.7.7.41). Catalysed by phosphatidate cytidylyltransferase: ABH09_07190.

Name of this pathway: Glycerophospholipid metabolism - Treponema sp. OMZ 803
KEGG pathway trp00564
Class: Metabolism > Lipid metabolism
